AGORA2 Staphylococcus aureus M1034: CoA synthesis
Organism: Staphylococcus aureus M1034
11 reactions and 10 genes.

1. acyl-carrier protein synthase (ACPS1), EC 2.7.8.7
   apoprotein + Coenzyme A -> acyl carrier protein + proton + adenosine 3,5-bismonophosphate(4-)  (cytosol)
   Genes: WUS_RS08650

2. 3-methyl-2-oxobutanoate hydroxymethyltransferase (MOHMT), EC 2.1.2.11
   3-methyl-2-oxobutanoate + Water + 5,10-Methylenetetrahydrofolate -> 2-Dehydropantoate + 5,6,7,8-Tetrahydrofolate  (cytosol)
   Genes: 1169259.3.419.peg

3. 2-dehydropantoate 2-reductase (DPR), EC 1.1.1.169
   2-Dehydropantoate + proton + Nicotinamide adenine dinucleotide phosphate - reduced -> Nicotinamide adenine dinucleotide phosphate + (R)-Pantoate  (cytosol)
   Genes: 1169259.3.418.peg or 1169259.3.564.peg

4. pantothenate synthase (PANTS), EC 6.3.2.1
   beta-alanine + ATP + (R)-Pantoate -> AMP + proton + (R)-Pantothenate + Diphosphate  (cytosol)
   Genes: 1169259.3.420.peg

5. Pantothenate Kinase (PNTK), EC 2.7.1.33
   ATP + (R)-Pantothenate -> D-4-Phosphopantothenate + ADP + proton  (cytosol)
   Genes: 1169259.3.871_8.peg

6. Phosphopantothenate-Cysteine Ligase (PPNCL3), EC 6.3.2.-, 6.3.2.5
   D-4-Phosphopantothenate + ATP + L-cysteine -> N-((R)-4-Phosphopantothenoyl)-L-cysteine + AMP + proton + Diphosphate  (cytosol)
   Genes: WUS_RS13455

7. Phosphopantothenoylcysteine Decarboxylase (PPCDC), EC 4.1.1.36
   N-((R)-4-Phosphopantothenoyl)-L-cysteine + proton -> Carbon dioxide + Pantetheine 4-phosphate  (cytosol)
   Genes: 1169259.3.1884.peg

8. Phosphopantetheine Adenylyltransferase (Ec 2.7.7.3) (PTPAT)
   ATP + proton + Pantetheine 4-phosphate -> Dephospho-CoA + Diphosphate  (cytosol)
   Genes: 1169259.3.1971_15.peg

9. Dephospho Coenzyme A Kinase (DPCOAK), EC 2.7.1.24
   ATP + Dephospho-CoA -> ADP + Coenzyme A + proton  (cytosol)
   Genes: 1169259.3.1325_12.peg

10. ATP:Pantothenate 4-Phosphotransferase (r0578), EC 2.7.1.33
   ATP + pantetheine <-> ADP + proton + Pantetheine 4-phosphate  (cytosol)
   Genes: 1169259.3.871_8.peg

11. (R)-4-Phosphopantothenate:L-Cysteine Ligase Ec:6.3.2.5 (r0671)
   D-4-Phosphopantothenate + CTP + L-cysteine -> N-((R)-4-Phosphopantothenoyl)-L-cysteine + CMP + proton + Diphosphate  (cytosol)
   Genes: 1169259.3.1884.peg

Genes: WUS_RS08650, 1169259.3.1325_12.peg, 1169259.3.418.peg, 1169259.3.564.peg, 1169259.3.419.peg, 1169259.3.420.peg, 1169259.3.871_8.peg, 1169259.3.1884.peg, WUS_RS13455, 1169259.3.1971_15.peg